A KEGG organism pathway
Organism: Bacillus pumilus SH-B9 (Prokaryotes > Bacteria > Bacilli > Bacillus) (part 1 of 2)
Projected from a reference pathway through KEGG orthologs, so not all of it need apply to this organism.

[Reaction sequence 1]
Step 1: beta-D-Glucose 6-phosphate <=> D-Glucono-1,5-lactone 6-phosphate. beta-D-Glucose 6-phosphate + NADP+ <=> D-Glucono-1,5-lactone 6-phosphate + NADPH + H+ (R02736, EC 1.1.1.363, 1.1.1.49). Catalysed by glucose-6-phosphate 1-dehydrogenase: UP12_10755. Alternatively: beta-D-Glucose 6-phosphate + NAD+ <=> D-Glucono-1,5-lactone 6-phosphate + NADH + H+ (R10907, EC 1.1.1.363, 1.1.1.388). Catalysed by glucose-6-phosphate 1-dehydrogenase: UP12_10755; NAD+ dependent glucose-6-phosphate dehydrogenase: UP12_13645.
Step 2: D-Glucono-1,5-lactone 6-phosphate <=> 6-Phospho-D-gluconate. D-Glucono-1,5-lactone 6-phosphate + H2O <=> 6-Phospho-D-gluconate (R02035, EC 3.1.1.31). Catalysed by 6-phosphogluconolactonase: UP12_12440.
Step 3: 6-Phospho-D-gluconate <=> D-Ribulose 5-phosphate. 6-Phospho-D-gluconate + NADP+ <=> D-Ribulose 5-phosphate + CO2 + NADPH + H+ (R01528, EC 1.1.1.44). Catalysed by 6-phosphogluconate dehydrogenase: UP12_10795. Alternatively: 6-Phospho-D-gluconate + NAD+ <=> D-Ribulose 5-phosphate + CO2 + NADH + H+ (R10221, EC 1.1.1.343). Catalysed by 6-phosphogluconate dehydrogenase: UP12_10795.
Step 4: D-Ribulose 5-phosphate <=> D-Xylulose 5-phosphate (R01529, EC 5.1.3.1). Catalysed by ribulose-phosphate 3-epimerase: UP12_07690.
Step 5: From the product of step 3: D-Ribulose 5-phosphate <=> D-Ribose 5-phosphate. D-Ribose 5-phosphate <=> D-Ribulose 5-phosphate (R01056, EC 5.3.1.6). Catalysed by ribose 5-phosphate isomerase B: UP12_17235.
Step 6: D-Ribose 5-phosphate + D-Xylulose 5-phosphate <=> Sedoheptulose 7-phosphate + D-Glyceraldehyde 3-phosphate. Sedoheptulose 7-phosphate + D-Glyceraldehyde 3-phosphate <=> D-Ribose 5-phosphate + D-Xylulose 5-phosphate (R01641, EC 2.2.1.1). Catalysed by transketolase: UP12_08700.
Step 7: Sedoheptulose 7-phosphate + D-Glyceraldehyde 3-phosphate <=> D-Erythrose 4-phosphate + D-Fructose 6-phosphate (R08575, EC 2.2.1.2). Catalysed by transaldolase: UP12_17320.
Step 8: D-Erythrose 4-phosphate + D-Xylulose 5-phosphate <=> D-Fructose 6-phosphate + D-Glyceraldehyde 3-phosphate. D-Fructose 6-phosphate + D-Glyceraldehyde 3-phosphate <=> D-Erythrose 4-phosphate + D-Xylulose 5-phosphate (R01067, EC 2.2.1.1). Catalysed by transketolase: UP12_08700.
Step 9: D-Fructose 6-phosphate <=> alpha-D-Glucose 6-phosphate. alpha-D-Glucose 6-phosphate <=> D-Fructose 6-phosphate (R13199, EC 5.3.1.9). Catalysed by glucose-6-phosphate isomerase: UP12_14790.
Step 10: alpha-D-Glucose 6-phosphate <=> beta-D-Glucose 6-phosphate (R02739, EC 5.3.1.9). Catalysed by glucose-6-phosphate isomerase: UP12_14790.

[Reaction sequence 2]
Step 1: D-Galacturonate <=> D-Tagaturonate (R01983, EC 5.3.1.12). Catalysed by glucuronate isomerase: UP12_15610.
Step 2: D-Tagaturonate <=> D-Altronate. D-Altronate + NAD+ <=> D-Tagaturonate + NADH + H+ (R02555, EC 1.1.1.58). Catalysed by tagaturonate reductase: UP12_15600.
Step 3: D-Altronate <=> 2-Dehydro-3-deoxy-D-gluconate. D-Altronate <=> 2-Dehydro-3-deoxy-D-gluconate + H2O (R01540, EC 4.2.1.7). Catalysed by altronate hydrolase: UP12_15595.
Step 4: 2-Dehydro-3-deoxy-D-gluconate <=> 2-Dehydro-3-deoxy-6-phospho-D-gluconate. ATP + 2-Dehydro-3-deoxy-D-gluconate <=> ADP + 2-Dehydro-3-deoxy-6-phospho-D-gluconate (R01541, EC 2.7.1.45). Catalysed by 2-dehydro-3-deoxygluconokinase: UP12_16795.
Step 5: 2-Dehydro-3-deoxy-6-phospho-D-gluconate <=> Pyruvate + D-Glyceraldehyde 3-phosphate. 2-Dehydro-3-deoxy-6-phospho-D-gluconate <=> D-Glyceraldehyde 3-phosphate + Pyruvate (R05605, EC 4.1.2.14). Catalysed by 2-dehydro-3-deoxyphosphogluconate aldolase / (4S)-4-hydroxy-2-oxoglutarate aldolase: UP12_16790.

[Reaction sequence 3 (genes listed for only part of it)]
Step 1: Oxaloacetate + Propanoyl-CoA <=> 2-Methylcitrate. 2-Methylcitrate + CoA <=> Propanoyl-CoA + Oxaloacetate + H2O (R00931, EC 2.3.3.5). Catalysed by 2-methylcitrate synthase: UP12_13085.
Step 2: 2-Methylcitrate <=> 2-Methyl-trans-aconitate. Reaction R11263. No gene is listed for this step.
Step 3: 2-Methyl-trans-aconitate <=> (Z)-But-2-ene-1,2,3-tricarboxylate. Reaction R11264. No gene is listed for this step.
* Alternative to steps 2-3: 2-Methylcitrate <=> (Z)-But-2-ene-1,2,3-tricarboxylate. 2-Methylcitrate <=> (Z)-But-2-ene-1,2,3-tricarboxylate + H2O (R04424, EC 4.2.1.79). Catalysed by 2-methylcitrate dehydratase: prpD (UP12_09455).
Step 4: (Z)-But-2-ene-1,2,3-tricarboxylate <=> (2S,3R)-3-Hydroxybutane-1,2,3-tricarboxylate. (2S,3R)-3-Hydroxybutane-1,2,3-tricarboxylate <=> (Z)-But-2-ene-1,2,3-tricarboxylate + H2O (R04425, EC 4.2.1.99). Catalysed by aconitate hydratase A / 2-methylisocitrate dehydratase: UP12_08750.
Step 5: (2S,3R)-3-Hydroxybutane-1,2,3-tricarboxylate <=> Succinate. (2S,3R)-3-Hydroxybutane-1,2,3-tricarboxylate <=> Pyruvate + Succinate (R00409, EC 4.1.3.30). Catalysed by methylisocitrate lyase: UP12_09450.
Step 6: Succinate <=> Fumarate. Quinone + Succinate <=> Hydroquinone + Fumarate (R02164, EC 1.3.5.1). Catalysed by succinate dehydrogenase flavoprotein subunit: sdhA (UP12_12820); succinate dehydrogenase iron-sulfur subunit: sdhB (UP12_12815); succinate dehydrogenase cytochrome b subunit: UP12_12825.
Step 7: Fumarate <=> (S)-Malate. (S)-Malate <=> Fumarate + H2O (R01082, EC 4.2.1.2). Catalysed by fumarate hydratase, class II: UP12_15515.
Step 8: (S)-Malate <=> Oxaloacetate. (S)-Malate + NAD+ <=> Oxaloacetate + NADH + H+ (R00342, EC 1.1.1.37). Catalysed by malate dehydrogenase: UP12_13075.

[Reaction sequence 4]
Step 1: D-Ribulose 5-phosphate + Formaldehyde <=> D-arabino-Hex-3-ulose 6-phosphate (R05338, EC 4.1.2.43). Catalysed by 3-hexulose-6-phosphate synthase: UP12_11780.
Step 2: D-arabino-Hex-3-ulose 6-phosphate <=> D-Fructose 6-phosphate (R05339, EC 5.3.1.27). Catalysed by 6-phospho-3-hexuloisomerase: UP12_11775.
Step 3: D-Fructose 6-phosphate <=> D-Fructose 1,6-bisphosphate. ATP + D-Fructose 6-phosphate <=> ADP + D-Fructose 1,6-bisphosphate (R00756, EC 2.7.1.11). Catalysed by 6-phosphofructokinase 1: UP12_13110.
Step 4: D-Fructose 1,6-bisphosphate <=> D-Glyceraldehyde 3-phosphate. D-Fructose 1,6-bisphosphate <=> Glycerone phosphate + D-Glyceraldehyde 3-phosphate (R01068, EC 4.1.2.13). Catalysed by fructose-bisphosphate aldolase, class II: UP12_17325.

[Reaction sequence 5]
Step 1: Sulfate <=> Adenylyl sulfate. ATP + Sulfate <=> Diphosphate + Adenylyl sulfate (R00529, EC 2.7.7.4). Catalysed by sulfate adenylyltransferase: sat (UP12_07590).
Step 2: Adenylyl sulfate <=> 3'-Phosphoadenylyl sulfate. ATP + Adenylyl sulfate <=> ADP + 3'-Phosphoadenylyl sulfate (R00509, EC 2.7.1.25). Catalysed by adenylylsulfate kinase: UP12_07595.
Step 3: 3'-Phosphoadenylyl sulfate <=> Sulfite. Thioredoxin + 3'-Phosphoadenylyl sulfate <=> Thioredoxin disulfide + Sulfite + Adenosine 3',5'-bisphosphate (R02021, EC 1.8.4.8). Catalysed by phosphoadenosine phosphosulfate reductase: UP12_07580.
Step 4: Sulfite <=> Hydrogen sulfide. Hydrogen sulfide + 3 NADP+ + 3 H2O <=> Sulfite + 3 NADPH + 3 H+ (R00858, EC 1.8.1.2). Catalysed by sulfite reductase (NADPH) flavoprotein alpha-component: UP12_09110; sulfite reductase (NADPH) hemoprotein beta-component: UP12_09115.

[Reaction sequence 6]
Step 1: Acetyl-CoA <=> Acetyl phosphate. Acetyl-CoA + Orthophosphate <=> CoA + Acetyl phosphate (R00230, EC 2.3.1.8). Catalysed by phosphate acetyltransferase: eutD (UP12_17580).
Step 2: Acetyl phosphate <=> Acetate. ATP + Acetate <=> ADP + Acetyl phosphate (R00315, EC 2.7.2.1). Catalysed by acetate kinase: UP12_13195.

[Reaction sequence 7 (genes listed for only part of it)]
Step 1: CO2 + D-Ribulose 1,5-bisphosphate <=> 3-Phospho-D-glycerate. Reaction R00024. No gene is listed for this step.
Step 2: 3-Phospho-D-glycerate <=> 3-Phospho-D-glyceroyl phosphate. ATP + 3-Phospho-D-glycerate <=> ADP + 3-Phospho-D-glyceroyl phosphate (R01512, EC 2.7.2.3). Catalysed by phosphoglycerate kinase: pgk (UP12_15925).
Step 3: 3-Phospho-D-glyceroyl phosphate <=> D-Glyceraldehyde 3-phosphate. D-Glyceraldehyde 3-phosphate + Orthophosphate + NAD+ <=> 3-Phospho-D-glyceroyl phosphate + NADH + H+ (R01061, EC 1.2.1.12, 1.2.1.59). Catalysed by glyceraldehyde 3-phosphate dehydrogenase (phosphorylating): UP12_15930; glyceraldehyde-3-phosphate dehydrogenase (NAD(P)+) (phosphorylating): UP12_13040. Alternatively: D-Glyceraldehyde 3-phosphate + Orthophosphate + NADP+ <=> 3-Phospho-D-glyceroyl phosphate + NADPH + H+ (R01063, EC 1.2.1.59). Catalysed by glyceraldehyde-3-phosphate dehydrogenase (NAD(P)+) (phosphorylating): UP12_13040.
Step 4: D-Glyceraldehyde 3-phosphate <=> Glycerone phosphate (R01015, EC 5.3.1.1). Catalysed by triosephosphate isomerase (TIM): tpiA (UP12_15920).
Step 5: D-Glyceraldehyde 3-phosphate + Glycerone phosphate <=> D-Fructose 1,6-bisphosphate. Reaction R01068 (UP12_17325), as in step 4 of reaction sequence 4.
Step 6: D-Fructose 1,6-bisphosphate <=> D-Fructose 6-phosphate. D-Fructose 1,6-bisphosphate + H2O <=> D-Fructose 6-phosphate + Orthophosphate (R00762, EC 3.1.3.11). Catalysed by fructose-1,6-bisphosphatase II: glpX (UP12_17310).
Step 7: D-Fructose 6-phosphate + D-Glyceraldehyde 3-phosphate <=> D-Erythrose 4-phosphate + D-Xylulose 5-phosphate. Reaction R01067 (UP12_08700), as in step 8 of reaction sequence 1.
Step 8: D-Erythrose 4-phosphate + Glycerone phosphate <=> Sedoheptulose 1,7-bisphosphate. Sedoheptulose 1,7-bisphosphate <=> Glycerone phosphate + D-Erythrose 4-phosphate (R01829, EC 4.1.2.13). Catalysed by fructose-bisphosphate aldolase, class II: UP12_17325.
Step 9: From the product of step 7: D-Erythrose 4-phosphate + D-Fructose 6-phosphate <=> Sedoheptulose 7-phosphate + D-Glyceraldehyde 3-phosphate. Reaction R08575 (UP12_17320), as in step 7 of reaction sequence 1.
Step 10: From the product of step 8: Sedoheptulose 1,7-bisphosphate <=> Sedoheptulose 7-phosphate. Reaction R01845. No gene is listed for this step.
Step 11: Sedoheptulose 7-phosphate + D-Glyceraldehyde 3-phosphate <=> D-Ribose 5-phosphate + D-Xylulose 5-phosphate. Reaction R01641 (UP12_08700), as in step 6 of reaction sequence 1.
Step 12: D-Ribose 5-phosphate <=> D-Ribulose 5-phosphate. Reaction R01056 (UP12_17235), as in step 5 of reaction sequence 1.
Step 13: From the product of step 11: D-Xylulose 5-phosphate <=> D-Ribulose 5-phosphate. Reaction R01529 (UP12_07690), as in step 4 of reaction sequence 1.
Step 14: D-Ribulose 5-phosphate <=> D-Ribulose 1,5-bisphosphate. Reaction R01523. No gene is listed for this step.

[Reaction sequence 8 (genes listed for only part of it)]
Step 1: Acetyl-CoA <=> Pyruvate. Reaction R01196 or R10866. No gene is listed for this step.
Step 2: Pyruvate <=> Phosphoenolpyruvate. Reaction R00199 or R00206. No gene is listed for this step.
Step 3: Phosphoenolpyruvate <=> Oxaloacetate. Reaction R00345. No gene is listed for this step.
* Alternative to steps 2-3: Pyruvate <=> Oxaloacetate. ATP + Pyruvate + HCO3- <=> ADP + Orthophosphate + Oxaloacetate (R00344, EC 6.4.1.1). Catalysed by pyruvate carboxylase: UP12_07190.
Step 4: Oxaloacetate <=> (S)-Malate. Reaction R00342 (UP12_13075), as in step 8 of reaction sequence 3.
Step 5: (S)-Malate <=> Fumarate. Reaction R01082 (UP12_15515), as in step 7 of reaction sequence 3.
Step 6: Fumarate <=> Succinate. Reaction R02164 (sdhA, sdhB, UP12_12825), as in step 6 of reaction sequence 3.
Step 7: Succinate <=> Succinyl-CoA. ATP + Succinate + CoA <=> ADP + Orthophosphate + Succinyl-CoA (R00405, EC 6.2.1.5). Catalysed by succinyl-CoA synthetase alpha subunit: UP12_07840; succinyl-CoA synthetase beta subunit: sucC (UP12_07835).
Step 8: Succinyl-CoA <=> 2-Oxoglutarate. Reaction R01197. No gene is listed for this step.
Step 9: 2-Oxoglutarate <=> Isocitrate. Isocitrate + NADP+ <=> 2-Oxoglutarate + CO2 + NADPH + H+ (R00267, EC 1.1.1.42). Catalysed by isocitrate dehydrogenase: UP12_13080.
Step 10: Isocitrate <=> cis-Aconitate. Isocitrate <=> cis-Aconitate + H2O (R01900, EC 4.2.1.3). Catalysed by aconitate hydratase: UP12_08750.
Step 11: cis-Aconitate <=> Citrate. Citrate <=> cis-Aconitate + H2O (R01325, EC 4.2.1.3). Catalysed by aconitate hydratase: UP12_08750.
Step 12: Citrate <=> (3S)-Citryl-CoA. Reaction R01322. No gene is listed for this step.
Step 13: (3S)-Citryl-CoA <=> Oxaloacetate + Acetyl-CoA. Reaction R00354. No gene is listed for this step.

[Reaction sequence 9 (genes listed for only part of it)]
Step 1: L-Aspartate <=> 4-Phospho-L-aspartate. ATP + L-Aspartate <=> ADP + 4-Phospho-L-aspartate (R00480, EC 2.7.2.4). Catalysed by aspartate kinase: UP12_02140, UP12_08200, UP12_12835.
Step 2: 4-Phospho-L-aspartate <=> L-Aspartate 4-semialdehyde. L-Aspartate 4-semialdehyde + Orthophosphate + NADP+ <=> 4-Phospho-L-aspartate + NADPH + H+ (R02291, EC 1.2.1.11). Catalysed by aspartate-semialdehyde dehydrogenase: UP12_08195.
Step 3: L-Aspartate 4-semialdehyde <=> L-2,4-Diaminobutanoate. L-Glutamate + L-Aspartate 4-semialdehyde <=> 2-Oxoglutarate + L-2,4-Diaminobutanoate (R06977, EC 2.6.1.76). Catalysed by diaminobutyrate-2-oxoglutarate transaminase: UP12_05450.
Step 4: L-2,4-Diaminobutanoate <=> N(gamma)-Acetyldiaminobutyrate. Reaction R06978. No gene is listed for this step.
Step 5: N(gamma)-Acetyldiaminobutyrate <=> Ectoine. Reaction R06979. No gene is listed for this step.

[Reaction sequence 10 (genes listed for only part of it)]
Step 1: Nitrate <=> Nitrite. Reaction R00791 or R00794 or R00796 or R00798. No gene is listed for this step.
Step 2: Nitrite <=> Ammonia. Ammonia + 3 NAD+ + 2 H2O <=> Nitrite + 3 NADH + 3 H+ (R00787, EC 1.7.1.4). Catalysed by nitrite reductase [NAD(P)H] small subunit: UP12_09280; nitrite reductase [NAD(P)H] large subunit: UP12_09285. Alternatively: Ammonia + 3 NADP+ + 2 H2O <=> Nitrite + 3 NADPH + 3 H+ (R00789, EC 1.7.1.4). Catalysed by nitrite reductase [NAD(P)H] small subunit: UP12_09280; nitrite reductase [NAD(P)H] large subunit: UP12_09285.

[Further reactions]
* Acetyl-CoA <=> Malonyl-CoA. ATP + Acetyl-CoA + HCO3- <=> ADP + Orthophosphate + Malonyl-CoA (R00742, EC 6.4.1.2). Catalysed by acetyl-CoA carboxylase, biotin carboxylase subunit: UP12_09145, UP12_11000; acetyl-CoA carboxylase carboxyl transferase subunit alpha: UP12_05950, UP12_13115; acetyl-CoA carboxylase carboxyl transferase subunit beta: UP12_13120; acetyl-CoA carboxylase biotin carboxyl carrier protein: UP12_09140, UP12_11005.
* Propenoyl-CoA <=> Propanoyl-CoA. Propanoyl-CoA + NADP+ <=> Propenoyl-CoA + NADPH + H+ (R00919, EC 1.3.1.-). Catalysed by acrylyl-CoA reductase (NADPH): UP12_05940.
* Propanoyl-CoA <=> (S)-Methylmalonyl-CoA. ATP + Propanoyl-CoA + HCO3- <=> ADP + Orthophosphate + (S)-Methylmalonyl-CoA (R01859, EC 6.4.1.3). Catalysed by propionyl-CoA carboxylase beta subunit: UP12_10830.
* (S)-Methylmalonyl-CoA <=> (R)-Methylmalonyl-CoA. (R)-Methylmalonyl-CoA <=> (S)-Methylmalonyl-CoA (R02765, EC 5.1.99.1). Catalysed by methylmalonyl-CoA/ethylmalonyl-CoA epimerase: UP12_10835.
* Crotonoyl-CoA <=> (S)-3-Hydroxybutanoyl-CoA. (S)-3-Hydroxybutanoyl-CoA <=> Crotonoyl-CoA + H2O (R03026, EC 4.2.1.17). Catalysed by enoyl-CoA hydratase: UP12_12865.
* (S)-3-Hydroxybutanoyl-CoA <=> Acetoacetyl-CoA. (S)-3-Hydroxybutanoyl-CoA + NAD+ <=> Acetoacetyl-CoA + NADH + H+ (R01975, EC 1.1.1.35). Catalysed by 3-hydroxyacyl-CoA dehydrogenase: UP12_15460.
* Acetoacetyl-CoA <=> Acetyl-CoA. 2 Acetyl-CoA <=> CoA + Acetoacetyl-CoA (R00238, EC 2.3.1.16, 2.3.1.9). Catalysed by acetyl-CoA C-acetyltransferase: UP12_11955, UP12_17395; acetyl-CoA acyltransferase: UP12_15455.
* Catechol <=> 2-Hydroxymuconate semialdehyde. Catechol + Oxygen <=> 2-Hydroxymuconate semialdehyde (R00816, EC 1.13.11.2). Catalysed by catechol 2,3-dioxygenase: UP12_18120.
* 2-Hydroxymuconate <=> gamma-Oxalocrotonate (R03966, EC 5.3.2.6). Catalysed by 4-oxalocrotonate tautomerase: UP12_17480.
* 4-Methylcatechol <=> 2-Hydroxy-5-methyl-cis,cis-muconic semialdehyde. 4-Methylcatechol + Oxygen <=> 2-Hydroxy-5-methyl-cis,cis-muconic semialdehyde (R05295, EC 1.13.11.2). Catalysed by catechol 2,3-dioxygenase: UP12_18120.
* 2-Hydroxy-5-methyl-cis,cis-muconate <=> 2-Oxo-5-methyl-cis-muconate (R05389, EC 5.3.2.6). Catalysed by 4-oxalocrotonate tautomerase: UP12_17480.
* (2S)-Ethylmalonyl-CoA <=> (2R)-Ethylmalonyl-CoA (R09979, EC 5.1.99.1). Catalysed by methylmalonyl-CoA/ethylmalonyl-CoA epimerase: UP12_10835.
* Oxaloacetate + Acetyl-CoA <=> Citrate. Citrate + CoA <=> Acetyl-CoA + H2O + Oxaloacetate (R00351, EC 2.3.3.1, 2.3.3.5). Catalysed by citrate synthase: UP12_09460, UP12_13085.
* Isocitrate <=> Oxalosuccinate. Isocitrate + NADP+ <=> Oxalosuccinate + NADPH + H+ (R01899, EC 1.1.1.42). Catalysed by isocitrate dehydrogenase: UP12_13080.
* Oxalosuccinate <=> 2-Oxoglutarate. Oxalosuccinate <=> 2-Oxoglutarate + CO2 (R00268, EC 1.1.1.42). Catalysed by isocitrate dehydrogenase: UP12_13080.
* 2-Oxoglutarate <=> L-Glutamate. L-Glutamate + NADP+ + H2O <=> 2-Oxoglutarate + Ammonia + NADPH + H+ (R00248, EC 1.4.1.13, 1.4.1.4). Catalysed by glutamate dehydrogenase (NADP+): UP12_18020; glutamate synthase (NADPH) large chain: UP12_09295; glutamate synthase (NADPH) small chain: UP12_09290.
* 5-Aminopentanoate <=> 5-Oxopentanoate. 5-Aminopentanoate + 2-Oxoglutarate <=> 5-Oxopentanoate + L-Glutamate (R02274, EC 2.6.1.48). Catalysed by 4-aminobutyrate aminotransferase / (S)-3-amino-2-methylpropionate transaminase / 5-aminovalerate transaminase: UP12_02170.
* 5-Oxopentanoate <=> Glutarate. 5-Oxopentanoate + NAD+ + H2O <=> Glutarate + NADH + H+ (R02401, EC 1.2.1.20). Catalysed by succinate-semialdehyde dehydrogenase / glutarate-semialdehyde dehydrogenase: gabD (UP12_02180).
* Glycine <=> L-Serine. 5,10-Methylenetetrahydrofolate + Glycine + H2O <=> Tetrahydrofolate + L-Serine (R00945, EC 2.1.2.1). Catalysed by glycine hydroxymethyltransferase: UP12_17225.
* Hydroxypyruvate <=> D-Glycerate. D-Glycerate + NAD+ <=> Hydroxypyruvate + NADH + H+ (R01388, EC 1.1.1.26, 1.1.1.81). Catalysed by glyoxylate reductase: UP12_15195; glyoxylate/hydroxypyruvate/2-ketogluconate reductase: UP12_16175.
* D-Glycerate <=> 2-Phospho-D-glycerate. D-Glycerate + ATP <=> 2-Phospho-D-glycerate + ADP (R08572, EC 2.7.1.165). Catalysed by glycerate 2-kinase: UP12_18570.
* 2-Phospho-D-glycerate <=> Phosphoenolpyruvate. 2-Phospho-D-glycerate <=> Phosphoenolpyruvate + H2O (R00658, EC 4.2.1.11). Catalysed by enolase 1/2/3: eno (UP12_15910).
* 4-Methylbenzyl alcohol <=> p-Tolualdehyde. 4-Methylbenzyl alcohol + NAD+ <=> p-Tolualdehyde + NADH + H+ (R05282, EC 1.1.1.90). Catalysed by aryl-alcohol dehydrogenase: UP12_06095.
* 2-Methylbenzyl alcohol <=> 2-Methylbenzaldehyde. 2-Methylbenzyl alcohol + NAD+ <=> 2-Methylbenzaldehyde + NADH + H+ (R05348, EC 1.1.1.90). Catalysed by aryl-alcohol dehydrogenase: UP12_06095.
* 3-Methylbenzyl alcohol <=> 3-Methylbenzaldehyde. 3-Methylbenzyl alcohol + NAD+ <=> 3-Methylbenzaldehyde + NADH + H+ (R05347, EC 1.1.1.90). Catalysed by aryl-alcohol dehydrogenase: UP12_06095.
* (3S)-3-Hydroxyadipyl-CoA <=> 3-Oxoadipyl-CoA. (3S)-3-Hydroxyadipyl-CoA + NAD+ <=> 3-Oxoadipyl-CoA + NADH + H+ (R06941, EC 1.1.1.157). Catalysed by 3-hydroxybutyryl-CoA dehydrogenase: UP12_03510, UP12_17390.
* 3-Oxoadipyl-CoA <=> Succinyl-CoA. Succinyl-CoA + Acetyl-CoA <=> CoA + 3-Oxoadipyl-CoA (R00829, EC 2.3.1.16). Catalysed by acetyl-CoA acyltransferase: UP12_15455.
* Acetate <=> Acetyl-CoA. ATP + Acetate + CoA <=> AMP + Diphosphate + Acetyl-CoA (R00235, EC 6.2.1.1). Catalysed by acetyl-CoA synthetase: UP12_09120, UP12_13310, UP12_13395.
* Formate + Tetrahydrofolate <=> 10-Formyltetrahydrofolate. Tetrahydrofolate + Formate + ATP <=> ADP + Orthophosphate + 10-Formyltetrahydrofolate (R00943, EC 6.3.4.3). Catalysed by formate--tetrahydrofolate ligase: UP12_09830.
* 10-Formyltetrahydrofolate <=> 5,10-Methenyltetrahydrofolate. 5,10-Methenyltetrahydrofolate + H2O <=> 10-Formyltetrahydrofolate + H+ (R01655, EC 3.5.4.9). Catalysed by methylenetetrahydrofolate dehydrogenase (NADP+) / methenyltetrahydrofolate cyclohydrolase: UP12_10985.
* 5,10-Methenyltetrahydrofolate <=> 5,10-Methylenetetrahydrofolate. 5,10-Methylenetetrahydrofolate + NADP+ <=> 5,10-Methenyltetrahydrofolate + NADPH (R01220, EC 1.5.1.5). Catalysed by methylenetetrahydrofolate dehydrogenase (NADP+) / methenyltetrahydrofolate cyclohydrolase: UP12_10985.
* 5,10-Methylenetetrahydrofolate <=> 5-Methyltetrahydrofolate. 5-Methyltetrahydrofolate + NAD+ <=> 5,10-Methylenetetrahydrofolate + NADH + H+ (R07168, EC 1.5.1.54). Catalysed by methionine synthase / methylenetetrahydrofolate reductase (NADH): UP12_05490.
* (2R)-3-Sulfolactate <=> 3-Sulfopyruvate. (2R)-3-Sulfolactate + NAD+ <=> 3-Sulfopyruvate + NADH + H+ (R07136, EC 1.1.1.37). Catalysed by malate dehydrogenase: UP12_13075.
* Ascorbate <=> L-Ascorbate 6-phosphate. Protein N(pi)-phospho-L-histidine + Ascorbate <=> Protein histidine + L-Ascorbate 6-phosphate (R07671, EC 2.7.1.194). Catalysed by ascorbate PTS system EIIB component: UP12_09030; ascorbate PTS system EIIC component: UP12_09025.
* L-Ribulose 5-phosphate <=> D-Xylulose 5-phosphate (R05850, EC 5.1.3.4). Catalysed by L-ribulose-5-phosphate 4-epimerase: araD (UP12_11755).
* 3-Oxopropanoate <=> Acetyl-CoA. 3-Oxopropanoate + CoA + NAD+ <=> Acetyl-CoA + CO2 + NADH + H+ (R00705, EC 1.2.1.18, 1.2.1.27). Catalysed by malonate-semialdehyde dehydrogenase (acetylating) / methylmalonate-semialdehyde dehydrogenase: UP12_08990.
* 3-Oxopropanoate <=> Acetyl-CoA. 3-Oxopropanoate + CoA + NADP+ <=> Acetyl-CoA + CO2 + NADPH + H+ (R00706, EC 1.2.1.18). Catalysed by malonate-semialdehyde dehydrogenase (acetylating) / methylmalonate-semialdehyde dehydrogenase: UP12_08990.
* Oxaloacetate <=> Phosphoenolpyruvate. ATP + Oxaloacetate <=> ADP + Phosphoenolpyruvate + CO2 (R00341, EC 4.1.1.49). Catalysed by phosphoenolpyruvate carboxykinase (ATP): UP12_13745.
* Benzyl alcohol <=> Benzaldehyde. Benzyl alcohol + NAD+ <=> Benzaldehyde + NADH + H+ (R01763, EC 1.1.1.90). Catalysed by aryl-alcohol dehydrogenase: UP12_06095.
* Thiosulfate <=> Tetrathionate. 2 Thiosulfate + Decylubiquinone <=> Tetrathionate + Decylubiquinol (R07177, EC 1.8.5.2). Catalysed by thiosulfate dehydrogenase (quinone) large subunit: UP12_03925.

The pathway described above: Microbial metabolism in diverse environments - Bacillus pumilus SH-B9
KEGG pathway bpus01120
Class: Pathway map
